m9-EX_glc_e7.44-imipenem_60minContext_Model (extrevaro/e-merlin): Purine and Pyrimidine Biosynthesis
Organism: Pseudomonas putida KT2440
20 reactions and 18 genes.
The model file names no subsystems; reactions are grouped by the subsystem or pathway that their identifiers have in BiGG, VMH, KEGG or MetaCyc, so a group may be only a fragment of its pathway.

1. Aspartate carbamoyltransferase (ASPCT), EC 2.1.3.2
   L-Aspartate + Carbamoyl phosphate => N-Carbamoyl-L-aspartate + H+ + Phosphate  (cytosol)
   Genes: PP_4998 and PP_4999

2. Dihydroorotase (DHORTS), EC 3.5.2.3
   (S)-Dihydroorotate + H2O <=> N-Carbamoyl-L-aspartate + H+  (cytosol)
   Genes: PP_1086

3. Dihydoorotic acid dehydrogenase (quinone8) (DHORD2)
   (S)-Dihydroorotate + Ubiquinone-8 => Orotate C5H3N2O4 + Ubiquinol-8  (cytosol)
   Genes: PP_2095

4. Orotate phosphoribosyltransferase (ORPT), EC 2.4.2.10
   Orotidine 5'-phosphate + Diphosphate <=> Orotate C5H3N2O4 + 5-Phospho-alpha-D-ribose 1-diphosphate  (cytosol)
   Genes: PP_5291

5. Glutamine phosphoribosyldiphosphate amidotransferase (GLUPRT), EC 2.4.2.14
   L-Glutamine + H2O + 5-Phospho-alpha-D-ribose 1-diphosphate => L-Glutamate + Diphosphate + 5-Phospho-beta-D-ribosylamine  (cytosol)
   Genes: PP_2000

6. Phosphoribosylglycinamide formyltransferase (GARFT), EC 2.1.2.2
   10-Formyltetrahydrofolate + N1-(5-Phospho-D-ribosyl)glycinamide <=> N2-Formyl-N1-(5-phospho-D-ribosyl)glycinamide + H+ + 5,6,7,8-Tetrahydrofolate  (cytosol)
   Genes: PP_1664

7. Phosphoribosylformylglycinamidine synthase (PRFGS), EC 6.3.5.3
   ATP C10H12N5O13P3 + N2-Formyl-N1-(5-phospho-D-ribosyl)glycinamide + L-Glutamine + H2O => ADP C10H12N5O10P2 + 2-(Formamido)-N1-(5-phospho-D-ribosyl)acetamidine + L-Glutamate + H+ + Phosphate  (cytosol)
   Genes: PP_1037

8. Phosphoribosylaminoimidazole synthase (PRAIS), EC 6.3.3.1
   ATP C10H12N5O13P3 + 2-(Formamido)-N1-(5-phospho-D-ribosyl)acetamidine => ADP C10H12N5O10P2 + 5-amino-1-(5-phospho-D-ribosyl)imidazole + 2 H+ + Phosphate  (cytosol)
   Genes: PP_1665

9. Phosphoribosylaminoimidazole carboxylase (AIRC2), EC 6.3.4.18
   5-amino-1-(5-phospho-D-ribosyl)imidazole + ATP C10H12N5O13P3 + Bicarbonate => 5-phosphoribosyl-5-carboxyaminoimidazole + ADP C10H12N5O10P2 + H+ + Phosphate  (cytosol)
   Genes: PP_5335

10. Phosphoribosylaminoimidazole carboxylase (mutase rxn) (AIRC3), EC 5.4.99.18
   5-amino-1-(5-phospho-D-ribosyl)imidazole-4-carboxylate <=> 5-phosphoribosyl-5-carboxyaminoimidazole  (cytosol)
   Genes: PP_5336

11. Phosphoribosylaminoimidazolecarboxamide formyltransferase (AICART), EC 2.1.2.3
   10-Formyltetrahydrofolate + 5-Amino-1-(5-Phospho-D-ribosyl)imidazole-4-carboxamide <=> 5-Formamido-1-(5-phospho-D-ribosyl)imidazole-4-carboxamide + 5,6,7,8-Tetrahydrofolate  (cytosol)
   Genes: PP_4822

12. IMP cyclohydrolase (IMPC), EC 2.1.2.3, 3.5.4.10
   IMP C10H11N4O8P + H2O <=> 5-Formamido-1-(5-phospho-D-ribosyl)imidazole-4-carboxamide  (cytosol)
   Genes: PP_4822

13. IMP dehydrogenase (IMPD), EC 1.1.1.205
   IMP C10H11N4O8P + H2O + Nicotinamide adenine dinucleotide => H+ + Nicotinamide adenine dinucleotide - reduced + Xanthosine 5'-phosphate  (cytosol)
   Genes: PP_1031

14. GMP synthase (GMPS2), EC 6.3.5.2
   ATP C10H12N5O13P3 + L-Glutamine + H2O + Xanthosine 5'-phosphate => AMP C10H12N5O7P + L-Glutamate + 2 H+ + GMP C10H12N5O8P + Diphosphate  (cytosol)
   Genes: PP_1032

15. Orotidine-5'-phosphate decarboxylase (OMPDC), EC 4.1.1.23
   H+ + Orotidine 5'-phosphate => CO2 + UMP C9H11N2O9P  (cytosol)
   Genes: PP_1815

16. Phosphoribosylaminoimidazolesuccinocarboxamide synthase (PRASCSi_copy1), EC 6.3.2.6
   5-amino-1-(5-phospho-D-ribosyl)imidazole-4-carboxylate + ATP C10H12N5O13P3 + L-Aspartate => (S)-2-[5-Amino-1-(5-phospho-D-ribosyl)imidazole-4-carboxamido]succinate + ADP C10H12N5O10P2 + H+ + Phosphate  (cytosol)
   Genes: PP_1240

17. Adenylosuccinate lyase (ADSL2r), EC 4.3.2.2
   (S)-2-[5-Amino-1-(5-phospho-D-ribosyl)imidazole-4-carboxamido]succinate <=> 5-Amino-1-(5-Phospho-D-ribosyl)imidazole-4-carboxamide + Fumarate  (cytosol)
   Genes: PP_4016

18. Adenylsuccinate lyase (ADSL1r), EC 4.3.2.2
   N6-(1,2-Dicarboxyethyl)-AMP <=> AMP C10H12N5O7P + Fumarate  (cytosol)
   Genes: PP_4016

19. Phosphoribosylaminoimidazolesuccinocarboxamide synthase (PRASCSi_copy2), EC 6.3.2.6
   5-amino-1-(5-phospho-D-ribosyl)imidazole-4-carboxylate + ATP C10H12N5O13P3 + L-Aspartate => (S)-2-[5-Amino-1-(5-phospho-D-ribosyl)imidazole-4-carboxamido]succinate + ADP C10H12N5O10P2 + H+ + Phosphate  (cytosol)
   Genes: PP_1240

20. Adenylosuccinate synthase (ADSS), EC 6.3.4.4
   L-Aspartate + IMP C10H11N4O8P + GTP C10H12N5O14P3 => N6-(1,2-Dicarboxyethyl)-AMP + GDP C10H12N5O11P2 + 2 H+ + Phosphate  (cytosol)
   Genes: PP_4889